One subsystem of Path2Models BMID000000141954, a genome-scale metabolic model of Salmonella typhimurium (strain 4/74): 25 reactions and 45 genes.
The model assigns no subsystems; reactions are grouped by the KEGG pathway of their KEGG reaction, so a group may be only a fragment of its pathway. Arrows are two-way because the pipeline did not curate directions.

- D-xylulose 5-phosphate(2-) ⇌ D-ribulose 5-phosphate(2-) in the intracellular. D-Ribulose-5-phosphate 3-epimerase (EC 5.1.3.1), encoded by STM474_3650 or STM474_4262 or MetaCyc_GH9O_4323_MONOMER.
- H(+) + D-ribulose 5-phosphate(2-) + ADP ⇌ ATP + D-Ribulose in the intracellular. ATP:D-ribulose 5-phosphotransferase (EC 2.7.1.16, 2.7.1.47), encoded by STM474_0106.
- H(+) + 3-dehydro-L-gulonate 6-phosphate ⇌ L-xylulose 5-phosphate(2-) + CO(2) in the intracellular. 3-dehydro-L-gulonate-6-phosphate carboxy-lyase (EC 4.1.1.85), encoded by STM474_3847 or STM474_4583 or MetaCyc_GH9O_4555_MONOMER or MetaCyc_GH9O_5509_MONOMER.
- L-xylulose 5-phosphate(2-) ⇌ L-ribulose 5-phosphate(2-) in the intracellular. L-ribulose-5-phosphate 3-epimerase (EC 5.-.-.-, 5.1.3.1, 5.1.3.22), encoded by STM474_3848 or STM474_4584 or MetaCyc_GH9O_4556_MONOMER or MetaCyc_GH9O_5510_MONOMER.
- H(+) + ADP + L-ribulose 5-phosphate(2-) ⇌ L-Ribulose + ATP in the intracellular. ATP:L-ribulose 5-phosphotransferase (EC 2.7.1.16), encoded by STM474_0106.
- L-arabinopyranose ⇌ L-Ribulose in the intracellular. L-Arabinose aldose-ketose-isomerase (EC 5.3.1.4), encoded by STM474_0105.
- D-xylulose 5-phosphate(2-) ⇌ L-ribulose 5-phosphate(2-) in the intracellular. L-ribulose-5-phosphate 4-epimerase (EC 5.1.3.4), encoded by STM474_0104 or STM474_3849 or STM474_4585 or MetaCyc_GH9O_127_MONOMER or MetaCyc_GH9O_4557_MONOMER or MetaCyc_GH9O_5511_MONOMER.
- H(+) + L-xylulose 5-phosphate(2-) + ADP ⇌ ATP + L-Xylulose in the intracellular. ATP:L-xylulose 5-phosphotransferase (EC 2.7.1.53), encoded by STM474_3846.
- ATP + L-Xylulose ⇌ ADP + L-Xylulose 1-phosphate in the intracellular. ATP:L-xylulose 1-phosphotransferase (EC 2.7.1.5), encoded by STM474_4227.
- H(+) + glycolaldehyde + glycerone phosphate ⇌ L-Xylulose 1-phosphate in the intracellular. L-xylulose 1-phosphate glycolaldehyde-lyase (glycerone-phosphate-forming) (EC 4.1.2.19), encoded by STM474_4225.
- H(+) + 3-dehydro-L-gulonate 6-phosphate + ADP ⇌ ATP + 3-dehydro-L-gulonate in the intracellular. ATP:3-dehydro-L-gulonate 6-phosphotransferase (EC 2.7.1.53), encoded by STM474_3846 or MetaCyc_GH9O_4554_MONOMER.
- H(+) + NADH(2-) + 2,3-diketogulonate ⇌ 3-dehydro-L-gulonate + NAD(+) in the intracellular. 3-Dehydro-L-gulonate:NAD+ 2-oxidoreductase (EC 1.1.1.130), encoded by STM474_3840 or MetaCyc_GH9O_4548_MONOMER.
- H(+) + NADPH + 2,3-diketogulonate ⇌ NADP(+) + 3-dehydro-L-gulonate in the intracellular. 3-Dehydro-L-gulonate:NADP+ 2-oxidoreductase (EC 1.1.1.130), encoded by STM474_3840.
- H2O + UDP-D-glucose(2-) + 2 NAD(+) ⇌ 3 H(+) + 2 NADH(2-) + UDP-alpha-D-glucuronate(3-) in the intracellular. UDP-glucose:NAD+ 6-oxidoreductase (EC 1.1.1.22), encoded by STM474_2165.
- H(+) + NADH(2-) + D-fructuronate ⇌ D-mannonate + NAD(+) in the intracellular. D-Mannonate:NAD+ 5-oxidoreductase (EC 1.1.1.57), encoded by STM474_1519 or STM474_3286.
- H2O + 2-dehydro-3-deoxy-D-gluconate ⇌ D-mannonate in the intracellular. D-mannonate hydro-lyase (EC 4.2.1.8), encoded by STM474_3285 or MetaCyc_GH9O_3905_MONOMER.
- H(+) + NADH(2-) + 3-deoxy-D-glycero-hexo-2,5-diulosonate ⇌ 2-dehydro-3-deoxy-D-gluconate + NAD(+) in the intracellular. 2-Dehydro-3-deoxy-D-gluconate:NAD+ 5-oxidoreductase (EC 1.1.1.125, 1.1.1.127), encoded by STM474_3164 or MetaCyc_GH9O_3746_MONOMER.
- H2O + 2-dehydro-3-deoxy-D-gluconate ⇌ D-altronate in the intracellular. D-altronate hydro-lyase (2-dehydro-3-deoxy-D-gluconate-forming) (EC 4.2.1.7), encoded by STM474_0670 or STM474_0671 or MetaCyc_GH9O_4049_MONOMER.
- H(+) + D-xylulose 5-phosphate(2-) + ADP ⇌ ATP + D-Xylulose in the intracellular. ATP:D-xylulose 5-phosphotransferase (EC 2.7.1.17), encoded by STM474_3832.
- D-xylose ⇌ D-Xylulose in the intracellular. D-xylose aldose-ketose-isomerase (EC 5.3.1.5), encoded by STM474_3833.
- H(+) + diphosphate(3-) + UDP-D-glucose(2-) ⇌ H(+) + UTP (3-) + alpha-D-glucose 1-phosphate(2-) in the intracellular. UTP:alpha-D-glucose-1-phosphate uridylyltransferase (EC 2.7.7.9), encoded by STM474_1769 or STM474_2183 or MetaCyc_GH9O_930_MONOMER or MetaCyc_GH9O_1487_MONOMER.
- D-glucopyranuronate ⇌ D-fructuronate in the intracellular. D-glucuronate aldose-ketose-isomerase (EC 5.3.1.12), encoded by STM474_3287.
- D-Tagaturonate ⇌ alpha-D-galacturonate in the intracellular. D-Galacturonate aldose-ketose-isomerase (EC 5.3.1.12), encoded by STM474_3287.
- H2O + a pectin ⇌ methanol + Pectate in the intracellular. Pectin pectylhydrolase (EC 3.1.1.11), encoded by STM474_0811.
- 5-dehydro-4-deoxy-D-glucuronate ⇌ 3-deoxy-D-glycero-hexo-2,5-diulosonate in the intracellular. 5-Dehydro-4-deoxy-D-glucuronate ketol-isomerase (EC 5.3.1.17), encoded by STM474_3165 or MetaCyc_GH9O_3747_MONOMER.

Genes: STM474_3650, STM474_4262, MetaCyc_GH9O_4323_MONOMER, STM474_3847, STM474_4583, MetaCyc_GH9O_4555_MONOMER, MetaCyc_GH9O_5509_MONOMER, STM474_3846, MetaCyc_GH9O_4554_MONOMER, STM474_0105, STM474_0106, STM474_0104, STM474_3849, STM474_4585, MetaCyc_GH9O_127_MONOMER, MetaCyc_GH9O_4557_MONOMER, MetaCyc_GH9O_5511_MONOMER, STM474_3848, STM474_4584, MetaCyc_GH9O_4556_MONOMER, MetaCyc_GH9O_5510_MONOMER, STM474_3832, STM474_3833, STM474_1769, STM474_2183, MetaCyc_GH9O_930_MONOMER, MetaCyc_GH9O_1487_MONOMER, STM474_2165, STM474_3287, STM474_1519, STM474_3286, STM474_3285, MetaCyc_GH9O_3905_MONOMER, STM474_0670, STM474_0671, MetaCyc_GH9O_4049_MONOMER, STM474_3840, MetaCyc_GH9O_4548_MONOMER, STM474_0811, STM474_3165, MetaCyc_GH9O_3747_MONOMER, STM474_3164, MetaCyc_GH9O_3746_MONOMER, STM474_4227, STM474_4225

Subsystem: Pentose and glucuronate interconversions